One subsystem of 1759399.3 (emmamglass/Bacterial_Pathogens_GENRE_Database), a genome-scale metabolic model of Streptococcus sp. A12: 38 reactions and 12 genes.
The model file names no subsystems; reactions are grouped by the subsystem or pathway that their identifiers have in BiGG, VMH, KEGG or MetaCyc, so a group may be only a fragment of its pathway.
Identifiers like stra:ATM98_08835 are KEGG genes, often of other species, which seem to stand in for this genome's matching genes.

1. ACCOACr, EC 6.4.1.2
   H2CO3 + ATP + Acetyl-CoA → Malonyl-CoA + ADP + Phosphate + H+  (cytosol)
   Genes: stra:ATM98_08835 or stra:ATM98_08830 or stra:ATM98_08840 or stra:ATM98_08820

2. FabD, EC 2.3.1.39, 2.3.1.85, 2.3.1.86
   H+ + Malonyl-CoA + ACP ⇌ CoA + Malonyl-acyl-carrierprotein-  (cytosol)
   Genes: stra:ATM98_08805

3. 3-oxo-hexanoyl-[acyl-carrier protein] synthase, EC 2.3.1.179, 2.3.1.180, 2.3.1.41
   Malonyl-acyl-carrierprotein- + Butyryl-ACP ⇌ CO2 + 3-Oxohexanoyl-[acp] + ACP  (cytosol)
   Genes: stra:ATM98_08815

4. 3-Hydroxyhexanoyl-[Acyl-Carrier Protein] Reductase, EC 1.1.1.100, 2.3.1.85, 2.3.1.86
   D-3-Hydroxyhexanoyl-[acp] + NADP ⇌ 3-Oxohexanoyl-[acp] + NADPH  (cytosol)
   Genes: stra:ATM98_08810 or stra:ATM98_00630

5. Fatty-Acyl-Acp Hydrolase (N-C8:0), EC 3.1.2.-, 3.1.2.14
   H2O + Octanoyl-ACP ⇌ octanoate + H+ + ACP  (cytosol)
   Genes: stra:ATM98_01870

6. Fatty-Acyl-Acp Hydrolase (N-C10:0), EC 3.1.2.-, 3.1.2.14
   H2O + Decanoyl-ACP ⇌ Decanoate + H+ + ACP  (cytosol)
   Genes: stra:ATM98_01870

7. 3.1.2.21-RXN, EC 3.1.2.14
   H2O + Dodecanoyl-ACP ⇌ ddca + H+ + ACP  (cytosol)
   Genes: stra:ATM98_01870

8. 3-oxoacyl-[acyl-carrier-protein] synthase, EC 2.3.1.179, 2.3.1.180, 2.3.1.41
   Myristoyl-ACP + Malonyl-acyl-carrierprotein- ⇌ CO2 + 3-oxohexadecanoyl-acp + ACP  (cytosol)
   Genes: stra:ATM98_08815

9. (3R)-3-Hydroxypalmitoyl-[acyl-carrier-protein]:NADP+ oxidoreductase, EC 1.1.1.100, 2.3.1.85, 2.3.1.86
   R-3-hydroxypalmitoyl-acyl-carrierprotein- + NADP + 2 H+ ⇌ 3-oxohexadecanoyl-acp + NADPH  (cytosol)
   Genes: stra:ATM98_08810 or stra:ATM98_00630

10. 3-oxo-decanoyl-[acyl-carrier protein] synthase, EC 2.3.1.179, 2.3.1.180, 2.3.1.41
   Octanoyl-ACP + Malonyl-acyl-carrierprotein- ⇌ CO2 + 3-oxodecanoyl-acp + ACP  (cytosol)
   Genes: stra:ATM98_08815

11. (3R)-3-Hydroxydecanoyl-[acyl-carrier-protein]:NADP+ oxidoreductase, EC 1.1.1.100, 2.3.1.85, 2.3.1.86
   (R)-3-Hydroxydecanoyl-[acyl-carrier protein] + NADP ⇌ 3-oxodecanoyl-acp + NADPH + H+  (cytosol)
   Genes: stra:ATM98_08810 or stra:ATM98_00630

12. Beta-Ketoacyl-Acp Synthetase, EC 2.3.1.179, 2.3.1.180, 2.3.1.41
   Dodecanoyl-ACP + Malonyl-acyl-carrierprotein- ⇌ CO2 + 3-oxotetradecanoyl-acp + ACP  (cytosol)
   Genes: stra:ATM98_08815

13. 3-Oxo-Meristoyl-[Acyl-Carrier Protein] Reductase, EC 1.1.1.100, 2.3.1.85, 2.3.1.86
   HMA + NADP ⇌ 3-oxotetradecanoyl-acp + NADPH  (cytosol)
   Genes: stra:ATM98_08810 or stra:ATM98_00630

14. 3-oxo-octanoyl-[acyl-carrier protein] synthase, EC 2.3.1.179, 2.3.1.180, 2.3.1.41
   H+ + Hexanoyl-ACP + Malonyl-acyl-carrierprotein- ⇌ CO2 + 3-oxooctanoyl-acp + ACP  (cytosol)
   Genes: stra:ATM98_08815

15. (3R)-3-Hydroxyoctanoyl-[acyl-carrier-protein]:NADP+ oxidoreductase, EC 1.1.1.100, 2.3.1.85, 2.3.1.86
   (R)-3-Hydroxyoctanoyl-[acyl-carrier protein] + NADP ⇌ 3-oxooctanoyl-acp + NADPH + H+  (cytosol)
   Genes: stra:ATM98_08810 or stra:ATM98_00630

16. Acetoacetyl-[Acyl-Carrier Protein] Synthase, EC 2.3.1.179, 2.3.1.180, 2.3.1.41
   Acetyl-ACP + Malonyl-acyl-carrierprotein- ⇌ CO2 + Acetoacetyl-ACP + ACP  (cytosol)
   Genes: stra:ATM98_08815

17. (3R)-3-Hydroxybutanoyl-[acyl-carrier protein]:NADP+ oxidoreductase, EC 1.1.1.100, 2.3.1.85, 2.3.1.86
   (R)-3-Hydroxybutanoyl-[acyl-carrier protein] + NADP ⇌ Acetoacetyl-ACP + NADPH  (cytosol)
   Genes: stra:ATM98_08810 or stra:ATM98_00630

18. 3-oxo-dodecanoyl-[acyl-carrier protein] synthase, EC 2.3.1.179, 2.3.1.180, 2.3.1.41
   Decanoyl-ACP + Malonyl-acyl-carrierprotein- ⇌ CO2 + 3-oxododecanoyl-acp + ACP  (cytosol)
   Genes: stra:ATM98_08815

19. 3-Oxo-Dodecanoyl-[Acyl-Carrier Protein] Reductase, EC 1.1.1.100, 2.3.1.85, 2.3.1.86
   D-3-Hydroxydodecanoyl-[acp] + NADP ⇌ 3-oxododecanoyl-acp + NADPH  (cytosol)
   Genes: stra:ATM98_08810 or stra:ATM98_00630

20. 3-Oxoacyl-[Acyl-Carrier-Protein] Synthase Homolog, EC 2.3.1.-, 2.3.1.179, 2.3.1.41
   H+ + hexadecanoyl-acp + Malonyl-acyl-carrierprotein- ⇌ CO2 + ACP + 3-Oxostearoyl-[acp]  (cytosol)
   Genes: stra:ATM98_08815

21. 3-oxoacyl-[acyl-carrier-protein] reductase, EC 1.1.1.100
   3-Oxostearoyl-[acp] + NADPH + H+ ⇌ 3-Hydroxystearoyl-[acp] + NADP  (cytosol)
   Genes: stra:ATM98_08810 or stra:ATM98_00630

22. 3-Hydroxyacyl-Thioester Dehydratase, EC 4.2.1.-
   3-Hydroxystearoyl-[acp] ⇌ H2O + (2E)-Octadecenoyl-[acp]  (cytosol)
   Genes: sig:N596_09355

23. Trans-Octadec-2-Enoyl-[Acyl-Carrier-Protein] Reductase, EC 1.3.1.-, 1.3.1.9
   Stearoyl-[acyl-carrier protein] + NAD ⇌ (2E)-Octadecenoyl-[acp] + NADH + H+  (cytosol)
   Genes: stra:ATM98_08800

24. 2enoyl-acp reductase (c4:0), EC 1.3.1.9, 2.3.1.86
   Butyryl-ACP + NAD ⇌ But-2-enoyl-[acyl-carrier protein] + NADH + 2 H+  (cytosol)
   Genes: stra:ATM98_08800

25. Crotonoyl-[Acyl-Carrier-Protein] Hydratase, EC 4.2.1.58
   (R)-3-Hydroxybutanoyl-[acyl-carrier protein] ⇌ H2O + But-2-enoyl-[acyl-carrier protein]  (cytosol)
   Genes: sig:N596_09355

26. C-acyltransferase(decarboxylating, oxoacyl- and enoyl-reducing), EC 1.3.1.9, 2.3.1.86
   Myristoyl-ACP + NAD ⇌ (2E)-Tetradecenoyl-[acp] + NADH + 2 H+  (cytosol)
   Genes: stra:ATM98_08800

27. Fatty-Acid Synthase, EC 2.3.1.85, 2.3.1.86, 4.2.1.59
   HMA ⇌ H2O + (2E)-Tetradecenoyl-[acp]  (cytosol)
   Genes: sig:N596_09355

28. Trans Dodec-2-Enoyl-[Acp] Reductase, EC 1.3.1.9, 2.3.1.86
   Dodecanoyl-ACP + NAD ⇌ (2E)-Dodecenoyl-[acp] + NADH + 2 H+  (cytosol)
   Genes: stra:ATM98_08800

29. Fatty-Acid Synthase, EC 2.3.1.85, 2.3.1.86, 4.2.1.58
   D-3-Hydroxydodecanoyl-[acp] ⇌ H2O + (2E)-Dodecenoyl-[acp]  (cytosol)
   Genes: sig:N596_09355

30. 2enoyl-acp reductase (c16:0), EC 1.3.1.9, 2.3.1.86
   hexadecanoyl-acp + NAD ⇌ (2E)-Hexadecenoyl-[acp] + NADH + H+  (cytosol)
   Genes: stra:ATM98_08800

31. Fatty-Acid Synthase, EC 2.3.1.85, 2.3.1.86, 4.2.1.61
   2 H+ + R-3-hydroxypalmitoyl-acyl-carrierprotein- ⇌ H2O + (2E)-Hexadecenoyl-[acp]  (cytosol)
   Genes: sig:N596_09355

32. Trans Oct-2-Enoyl-[Acp] Reductase, EC 1.3.1.9, 2.3.1.86
   Octanoyl-ACP + NAD ⇌ (2E)-Octenoyl-[acp] + NADH + H+  (cytosol)
   Genes: stra:ATM98_08800

33. Fatty-Acid Synthase, EC 2.3.1.85, 2.3.1.86, 4.2.1.58
   (R)-3-Hydroxyoctanoyl-[acyl-carrier protein] ⇌ H2O + (2E)-Octenoyl-[acp]  (cytosol)
   Genes: sig:N596_09355

34. 2enoyl-acp reductase (c10:0), EC 1.3.1.9, 2.3.1.86
   Decanoyl-ACP + NAD ⇌ (2E)-Decenoyl-[acp] + NADH + 2 H+  (cytosol)
   Genes: stra:ATM98_08800

35. decenoyl-[acyl-carrier-protein] delta2-trans-delta3-cis-isomerase, EC 5.3.3.14
   (2E)-Decenoyl-[acp] ⇌ cis-3-Decenoyl-[acyl-carrier protein]  (cytosol)
   Genes: stra:ATM98_08780

36. Fatty-Acid Synthase, EC 2.3.1.85, 2.3.1.86, 4.2.1.58
   (R)-3-Hydroxydecanoyl-[acyl-carrier protein] ⇌ H2O + H+ + (2E)-Decenoyl-[acp]  (cytosol)
   Genes: sig:N596_09355

37. Trans Hex-2-Enoyl-[Acp]-Reductase, EC 1.3.1.9, 2.3.1.86
   Hexanoyl-ACP + NAD ⇌ (2E)-Hexenoyl-[acp] + NADH + H+  (cytosol)
   Genes: stra:ATM98_08800

38. Fatty-Acid Synthase, EC 2.3.1.85, 2.3.1.86, 4.2.1.58
   D-3-Hydroxyhexanoyl-[acp] ⇌ H2O + (2E)-Hexenoyl-[acp]  (cytosol)
   Genes: sig:N596_09355

Genes: stra:ATM98_08835, stra:ATM98_08830, stra:ATM98_08840, stra:ATM98_08820, stra:ATM98_08810, stra:ATM98_00630, stra:ATM98_08800, stra:ATM98_01870, stra:ATM98_08815, stra:ATM98_08780, sig:N596_09355, stra:ATM98_08805

Subsystem: Fatty acid biosynthesis